Lactobacillus apis strain LMG 26964 (Tjmoutinho/Lactobacillus), a genome-scale metabolic model of Lactobacillus apis: subsystems with one or two reactions
The model file names no subsystems; reactions are grouped by the subsystem or pathway that their identifiers have in BiGG, VMH, KEGG or MetaCyc, so a group may be only a fragment of its pathway.

Limonene and pinene degradation
- H2O + NAD + trans-2-Methyl-5-isopropylhexa-2,5-dienal <-> NADH + 2 H+ + trans-2-Methyl-5-isopropylhexa-2,5-dienoic acid in the cytosol. trans-2-Methyl-5-isopropylhexa-2,5-dienal dehydrogenase (EC 1.2.1.-), encoded by 303541_._6_._peg_._1056.
- H2O + NAD + cis-2-Methyl-5-isopropylhexa-2,5-dienal <-> NADH + 2 H+ + cis-2-Methyl-5-isopropylhexa-2,5-dienoic acid in the cytosol. cis-2-Methyl-5-isopropylhexa-2,5-dienal dehydrogenase (EC 1.2.1.-), encoded by 303541_._6_._peg_._1056.

Methane metabolism
- ATP + D-fructose-6-phosphate <-> ADP + H+ + D-fructose-1,6-bisphosphate in the cytosol. ATP:D-fructose-6-phosphate 1-phosphotransferase (EC 2.7.1.11), encoded by 303541_._6_._peg_._378 or (303541_._6_._peg_._1010 or 303541_._6_._peg_._1011).
- D-fructose-1,6-bisphosphate <-> Glycerone-phosphate + Glyceraldehyde3-phosphate in the cytosol. D-fructose-1,6-bisphosphate D-glyceraldehyde-3-phosphate-lyase (glycerone-phosphate-forming) (EC 4.1.2.13), encoded by 303541_._6_._peg_._731.

(aminomethyl)phosphonate degradation
- H2O + PPi -> 2 Phosphate + H+ in the cytosol. diphosphate phosphohydrolase (EC 3.6.1.1), encoded by 303541_._6_._peg_._418.

Vitamin B6 metabolism
- H2O + NAD + D-Erythrose4-phosphate -> NADH + 2 H+ + 4-Phosphoerythronate in the cytosol. D-erythrose 4-phosphate:NAD+ oxidoreductase (EC 1.2.1.72), encoded by 303541_._6_._peg_._186 or 303541_._6_._peg_._795.
- L-Glutamine + Glyceraldehyde3-phosphate + D-Ribulose5-phosphate -> 3 H2O + Phosphate + Pyridoxal phosphate + L-Glutamate + H+ in the cytosol. Pyridoxal 5-phosphate synthase, no gene assigned.

beta-Alanine metabolism
- H2O + N-Acetyl-beta-alanine <-> Acetate + beta-Alanine in the cytosol. N-Acetyl-beta-alanine amidohydrolase (EC 3.5.1.21), encoded by 303541_._6_._peg_._1293.

Phosphonate and phosphinate metabolism
- CTP + Ciliatine <-> PPi + H+ + CMPciliatine in the cytosol. CTP:ethanolamine-phosphate cytidylyltransferase (EC 2.7.7.14), encoded by 303541_._6_._peg_._685.

Taurine and hypotaurine metabolism
- ATP + Acetate <-> ADP + Acetylphosphate in the cytosol. ATP:acetate phosphotransferase (EC 2.7.2.1, 2.7.2.15), encoded by 303541_._6_._peg_._236.
- Phosphate + Acetyl-CoA <-> CoA + Acetylphosphate in the cytosol. acetyl-CoA:phosphate acetyltransferase (EC 2.3.1.8), encoded by 303541_._6_._peg_._202.

pyruvate fermentation to opines
- H2O + NAD + beta-Alanopine <-> NADH + Pyruvate + H+ + beta-Alanine in the cytosol. N-(D-1-carboxyethyl)-beta-alanine:NAD+ oxidoreductase (beta-alanine-forming) (EC 1.5.1.26), encoded by 303541_._6_._peg_._516.

Fatty Acid Degradation
- 2 Acetyl-CoA <-> CoA + Acetoacetyl-CoA in the cytosol. Acetyl-CoA:acetyl-CoA C-acetyltransferase (EC 2.3.1.9), encoded by 303541_._6_._peg_._112 or 303541_._6_._peg_._112.

L-proline biosynthesis II (from arginine)
- H2O + 2 H+ + Citrulline <-> CO2 + NH3 + Ornithine in the cytosol. L-Citrulline N5-carbamoyldihydrolase (EC 3.5.1.20), encoded by 303541_._6_._peg_._661.

poly(ribitol phosphate) wall teichoic acid biosynthesis I (B. subtilis)
- UDP-N-acetyl-D-mannosamine + Undecaprenyl diphospho N-acetyl-glucosamine <-> UDP + N-Acetyl-beta-D-mannosaminyl-1,4-N-acetyl-D- glucosaminyldiphosphoundecaprenol in the cytosol. UDP-N-acetyl-D-mannosamine:N-acetyl-beta-D-glucosaminyldiphosphoundecaprenol beta-1,4-N-acetylmannosaminyltransferase (EC 2.4.1.187), encoded by 303541_._6_._peg_._1140.

fructan biosynthesis
- 2 Sucrose <-> D-Glucose + 1F-beta-D-Fructosylsucrose in the cytosol. sucrose:sucrose 1'-beta-D-fructosyltransferase (EC 2.4.1.99), encoded by 303541_._6_._peg_._1142.

glycerol degradation I
- Glycerol [cytosol] <-> Glycerol [extracellular]. glycerol transport in/out via diffusion reversible, encoded by 303541_._6_._peg_._507.

citrate lyase activation
- ATP + Dephospho-CoA <-> Adenine + 2'-(5''-triphosphoribosyl)-3'-dephospho-CoA in the cytosol. ATP:3'-dephospho-CoA 5-triphosphoribosyltransferase (EC 2.4.2.52, 2.7.8.25), encoded by 303541_._6_._peg_._283.

Clavulanic acid biosynthesis
- L-Arginine + Glyceraldehyde3-phosphate <-> Phosphate + H+ + L-N2-(2-Carboxyethyl)arginine in the cytosol. rxn03762 (EC 2.5.1.66), encoded by 303541_._6_._peg_._1376.

Carbon fixation in photosynthetic organisms
- Sedoheptulose 1,7-bisphosphate <-> Glycerone-phosphate + D-Erythrose4-phosphate in the cytosol. Sedoheptulose 1,7-bisphosphate D-glyceraldehyde-3-phosphate-lyase (EC 4.1.2.-, 4.1.2.13), encoded by 303541_._6_._peg_._731.
- Phosphate + D-fructose-6-phosphate -> H2O + Acetylphosphate + D-Erythrose4-phosphate in the cytosol. D-fructose-6-phosphate D-erythrose-4-phosphate-lyase (adding phosphate; acetyl-phosphate-forming) (EC 4.1.2.22), encoded by 303541_._6_._peg_._41.

Histidine metabolism
- H2O + Anserine <-> beta-Alanine + 1-Methylhistidine in the cytosol. beta-Alanyl-N(pai)-methyl-L-histidine hydrolase (EC 3.4.13.20, 3.4.13.5), encoded by 303541_._6_._peg_._1157.
- L-Glutamate + 5-Formiminotetrahydrofolate <-> Tetrahydrofolate + N-Formimino-L-glutamate in the cytosol. 5-Formiminotetrahydrofolate:L-glutamate N-formiminotransferase (EC 2.1.2.5), encoded by 303541_._6_._peg_._626.

Synthesis and degradation of ketone bodies
- H2O + Acetyl-CoA + Acetoacetyl-CoA -> CoA + H+ + HMG-CoA in the cytosol. acetyl-CoA:acetoacetyl-CoA C-acetyltransferase (thioester-hydrolysing, carboxymethyl-forming) (EC 2.3.3.10, 4.1.3.5), encoded by 303541_._6_._peg_._115.

Ether lipid metabolism
- CMP + 2 H+ + Plasmenylethanolamine <-> CDPethanolamine + 1-Alkenyl-2-acylglycerol in the cytosol. rxn07261 (EC 2.7.8.1), encoded by 303541_._6_._peg_._320.
- CDPethanolamine + 1-Alkyl-2-acylglycerol <-> CMP + 2 H+ + 1-Alkyl-2-acylglycerophosphoethanolamine in the cytosol. CDPethanolamine:1-alkyl-2-acylglycerol ethanolaminephosphotransferase (EC 2.7.8.1), encoded by 303541_._6_._peg_._320.

superpathway of chorismate metabolism
- H2O + GTP -> Formate + H+ + 7,8-Dihydroneopterin 3'-triphosphate in the cytosol. GTP 7,8-8,9-dihydrolase (EC 3.5.4.16), encoded by 303541_._6_._peg_._1051.
- 1-4-Dihydroxy-2-naphthoate + Farnesylfarnesylgeraniol -> CO2 + PPi + 2-Demethylmenaquinol 8 in the cytosol. 1,4-dihydroxy-2-naphthoate octaprenyltransferase (EC 2.5.1.74), no gene assigned.

Polycyclic aromatic hydrocarbon degradation
- H2O + NAD + 1-Hydroxy-2-naphthaldehyde <-> NADH + 2 H+ + 1-Hydroxy-2-naphthoate in the cytosol. rxn03921 (EC 1.2.1.-), encoded by 303541_._6_._peg_._1056.
- H2O + NAD + o-Formylbenzoic acid <-> NADH + 2 H+ + Phthalate in the cytosol. 2-formylbenzoate:NAD+ oxidoreductase (EC 1.2.1.78), encoded by 303541_._6_._peg_._1056.

Lysine degradation
- 2-Oxo-6-aminocaproate -> H2O + H+ + delta1-Piperideine-2-carboxylate in the cytosol. 6-Amino-2-oxohexanoate cyclation, no gene assigned.
- H2O + NADP + Lysopine <-> NADPH + Pyruvate + L-Lysine + H+ in the cytosol. N2-(D-1-carboxylethyl)-L-lysine:NADP+ oxidoreductase (L-lysine-forming) (EC 1.5.1.16), encoded by 303541_._6_._peg_._904.

Flavone and flavonol biosynthesis
- S-Adenosyl-L-methionine + Apigenin <-> S-Adenosyl-homocysteine + H+ + Acacetin in the cytosol. S-Adenosyl-L-methionine:5,7,4'-trihydroxyflavone 4'-O-methyltransferase (EC 2.1.1.75), encoded by 303541_._6_._peg_._585.

Butanoate metabolism
- ACTN <-> (S)-Acetoin in the cytosol. (R)-Acetoin racemase (EC 5.1.2.4), encoded by 303541_._6_._peg_._621.

Streptomycin biosynthesis
- ATP + Streptomycin <-> ADP + Streptomycin 6-phosphate in the cytosol. ATP:streptomycin 6-phosphotransferase (EC 2.7.1.72), encoded by 303541_._6_._peg_._1010 or 303541_._6_._peg_._1011.

rubber biosynthesis
- Isopentenyldiphosphate + Farnesyldiphosphate -> PPi + H+ + trans,trans,cis-Geranylgeranyl diphosphate in the cytosol. Farnesyl diphosphate:Isopentenyl diphosphate farnesyl cistransferase (EC 2.5.1.-), encoded by 303541_._6_._peg_._563.

Nitrogen metabolism
- H2O + NADP + Nitrite <-> NADPH + H+ + Nitrate in the cytosol. nitrite:NADP+ oxidoreductase (EC 1.7.1.2, 1.7.1.3), encoded by 303541_._6_._peg_._802.

sophoraflavanone G biosynthesis
- DMAPP + Leachianone G <-> PPi + H+ + Sophoraflavanone G in the cytosol. dimethylallyl-diphosphate:leachianone-G 2''-dimethylallyltransferase (EC 2.5.1.71), encoded by 303541_._6_._peg_._664.

heterolactic fermentation
- NAD + 6-Phospho-D-gluconate <-> NADH + CO2 + D-Ribulose5-phosphate in the cytosol. rxn11040 (EC 1.1.1.343, 1.1.1.44), encoded by 303541_._6_._peg_._1427 or 303541_._6_._peg_._1430.

Tryptophan metabolism
- H2O + NADP + 5-(2'-Formylethyl)-4,6-dihydroxypicolinate <-> NADPH + 2 H+ + 5-(2'-Carboxyethyl)-4,6-dihydroxypicolinate in the cytosol. rxn03366 (EC 1.2.1.-), encoded by 303541_._6_._peg_._1056.
- H2O + NAD + 5-(2'-Formylethyl)-4,6-dihydroxypicolinate <-> NADH + 2 H+ + 5-(2'-Carboxyethyl)-4,6-dihydroxypicolinate in the cytosol. rxn03365 (EC 1.2.1.-), encoded by 303541_._6_._peg_._1056.

ATP biosynthesis
- ADP [cytosol] + Phosphate [cytosol] + 4 H+ [extracellular] <-> H2O [cytosol] + ATP [cytosol] + 3 H+ [cytosol]. F(1)-ATPase (EC 3.6.3.14, 7.1.2.2), encoded by 303541_._6_._peg_._287 and 303541_._6_._peg_._288 and 303541_._6_._peg_._289 and 303541_._6_._peg_._290 and 303541_._6_._peg_._291.

Chloroalkane and chloroalkene degradation
- H2O + Dichloromethane <-> Formaldehyde + 2 H+ + 2 Cl- in the cytosol. dichloromethane chloride-lyase (adding H2O; chloride-hydrolysing; formaldehyde-forming) (EC 4.5.1.3), encoded by 303541_._6_._peg_._89.

D-Alanine metabolism
- L-Alanine <-> D-Alanine in the cytosol. alanine racemase (EC 5.1.1.1), encoded by (303541_._6_._peg_._1228 or 303541_._6_._peg_._1229) or 303541_._6_._peg_._784.
- ATP + 2 D-Alanine -> ADP + Phosphate + H+ + Ala-Ala in the cytosol. D-AlanineD-Alanine ligase (ADP-forming) (EC 6.3.2.4), no gene assigned.

Citrate cycle (TCA cycle)
- L-Malate <-> H2O + Fumarate in the cytosol. (S)-malate hydro-lyase (fumarate-forming) (EC 4.2.1.2), encoded by 303541_._6_._peg_._501.

Lipopolysaccharide biosynthesis
- CTP + KDO -> PPi + H+ + CMP-KDO in the cytosol. CTP:3-deoxy-D-manno-octulosonate cytidylyltransferase (EC 2.7.7.38), encoded by 303541_._6_._peg_._562.

superpathway of methylglyoxal degradation
- D-Lactate + Ubiquinone-8 -> Pyruvate + Ubiquinol-8 in the cytosol. D-lactate dehydrogenase (EC 1.1.-.-, 1.1.2.4, 1.1.5.-), encoded by 303541_._6_._peg_._1112 or 303541_._6_._peg_._902.

Carotenoid biosynthesis
- Violaxanthin <-> Neoxanthin in the cytosol. violaxanthin-neoxanthin isomerase (epoxide-opening) (EC 5.3.99.9), encoded by 303541_._6_._peg_._1332 or 303541_._6_._peg_._943.
- 9'-cis-Neoxanthin <-> 9-cis-Violaxanthin in the cytosol. violaxanthin-neoxanthin isomerase (epoxide-opening) (EC 5.3.99.9), encoded by 303541_._6_._peg_._1332 or 303541_._6_._peg_._943.

Cyanoamino acid metabolism
- (Z)-Phenylacetaldehyde oxime <-> H2O + Benzyl cyanide in the cytosol. (Z)-phenylacetaldehyde-oxime hydro-lyase (EC 4.99.1.7), encoded by 303541_._6_._peg_._1228 or 303541_._6_._peg_._1229.

aerobic respiration I (cytochrome c)
- Succinate + Ubiquinone-8 <-> Fumarate + Ubiquinol-8 in the cytosol. fumarate reductase complex (i.e. FRD, involved in anaerobic respiration, repressed in aerobic respiration) (EC 1.3.5.1, 1.3.99.1), encoded by 303541_._6_._peg_._1347 or 303541_._6_._peg_._1502 or 303541_._6_._peg_._566 or 303541_._6_._peg_._836.

Glycerolipid metabolism
- ATP + Glycerol <-> ADP + H+ + Glycerol-3-phosphate in the cytosol. ATP:glycerol 3-phosphotransferase (EC 2.7.1.30), encoded by 303541_._6_._peg_._1037 or 303541_._6_._peg_._241 or 303541_._6_._peg_._786.
- H2O + DGDG <-> Galactose + MGDG in the cytosol. Digalactosyl-diacylglycerol galactohydrolase (EC 3.2.1.22), encoded by 303541_._6_._peg_._1437 or 303541_._6_._peg_._1501.

Ascorbate and aldarate metabolism
- Phosphate + H+ + GDP-L-galactose <-> GDP + L-Galactose 1-phosphate in the cytosol. rxn07493 (EC 2.7.7.-, 2.7.7.69), encoded by 303541_._6_._peg_._397.

Glycosphingolipid biosynthesis - ganglio series
- CMP-N-acetylneuraminate + GM3 <-> CMP + H+ + GD3 in the cytosol. CMP-N-acetylneuraminate:alpha-N-acetylneuraminyl-2,3-beta-D-galactoside alpha-2,8-N-acetylneuraminyltransferase (EC 2.4.99.8), encoded by 303541_._6_._peg_._634.

Benzoate degradation
- H+ + 4-Carboxymuconolactone -> CO2 + 3-oxoadipate-enol-lactone in the cytosol. 4-Carboxymuconolactone carboxy-lyase (EC 4.1.1.44), encoded by 303541_._6_._peg_._1339 or 303541_._6_._peg_._1340 or 303541_._6_._peg_._523.
- H2O + NADP + CO2 + Quinol -> NADPH + O2 + 2 H+ + 4-Hydroxybenzoate in the cytosol. 4-hydroxybenzoate,NADPH:oxygen oxidoreductase (1-hydroxylating, decarboxylating) (EC 1.14.13.64), no gene assigned.

L-lysine biosynthesis V
- NADPH + H+ + N2-Acetyl-L-aminoadipyl-delta-phosphate -> NADP + Phosphate + N2-Acetyl-L-aminoadipate semialdehyde in the cytosol. rxn04658 (EC 1.2.1.-), encoded by 303541_._6_._peg_._1056.

Carbon fixation pathways in prokaryotes
- Fumarate + FADH2 -> FAD + Succinate + H+ in the cytosol. Succinate:(acceptor) oxidoreductase (EC 1.3.99.1), encoded by 303541_._6_._peg_._1347 or 303541_._6_._peg_._1502 or 303541_._6_._peg_._566 or 303541_._6_._peg_._836.

Drug metabolism - other enzymes
- H2O + H+ + 5'-Deoxy-5-fluorocytidine <-> NH3 + Doxifluridine in the cytosol. 5'-deoxy-5-fluorocytidine aminohydrolase (EC 3.5.4.5), encoded by 303541_._6_._peg_._637.

C5-Branched dibasic acid metabolism
- CO2 + 2-Oxobutyrate <-> H+ + Methyloxaloacetate in the cytosol. methyloxaloacetate carboxy-lyase (2-oxobutanoate-forming) (EC 4.1.1.3), encoded by 303541_._6_._peg_._445.

Tyrosine metabolism
- O2 + 2 p-hydroxyphenylpyruvate <-> 2 CO2 + 2 4-Hydroxyphenylacetate in the cytosol. 4-Hydroxyphenylpyruvate:oxygen oxidoreductase (decarboxylating) (EC 1.2.3.13), encoded by 303541_._6_._peg_._1426 or 303541_._6_._peg_._1432.

sedoheptulose bisphosphate bypass
- ATP + Sedoheptulose7-phosphate <-> ADP + H+ + Sedoheptulose 1,7-bisphosphate in the cytosol. ATP:Sedoheptulose 7-phosphate 1-phosphotransferase (EC 2.7.1.11), encoded by 303541_._6_._peg_._378 or (303541_._6_._peg_._1010 or 303541_._6_._peg_._1011).

pentose phosphate pathway (oxidative branch) I
- NADP + D-glucose-6-phosphate <-> NADPH + H+ + 6-phospho-D-glucono-1-5-lactone in the cytosol. D-glucose-6-phosphate:NADP+ 1-oxidoreductase (EC 1.1.1.363, 1.1.1.49), encoded by 303541_._6_._peg_._1002.

L-isoleucine degradation I
- NAD + CoA + 3MOP -> NADH + CO2 + 2-Methylbutyryl-CoA in the cytosol. (S)-3-methyl-2-oxopentanoate:NAD+ 2-oxidoreductase (CoA-methylbutanoylating) (EC 1.2.1.-, 1.2.1.25), no gene assigned.

glycine betaine biosynthesis IV (from glycine)
- S-Adenosyl-homocysteine + H+ + BET -> S-Adenosyl-L-methionine + Dimethylglycine in the cytosol. S-adenosyl-L-methionine:N,N-dimethylglycine N-methyltransferase (EC 2.1.1.-, 2.1.1.157, 2.1.1.161), no gene assigned.
- S-Adenosyl-homocysteine + H+ + Dimethylglycine -> S-Adenosyl-L-methionine + Sarcosine in the cytosol. S-adenosyl-L-methionine:sarcosine N-methyltransferase (EC 2.1.1.-, 2.1.1.156, 2.1.1.157), no gene assigned.

Fatty acid biosynthesis
- CoA + CO2 + Acetoacetyl-ACP -> Acetyl-CoA + Malonyl-acyl-carrierprotein- in the cytosol. FabH (EC 2.3.1.180), no gene assigned.

heptadecane biosynthesis
- ATP + ocdca + ACP -> PPi + AMP + 2 H+ + Octadecanoyl-ACP in the cytosol. stearate-[acyl-carrier-protein] ligase (EC 6.2.1.20), no gene assigned.

L-leucine degradation I
- NAD + CoA + 4MOP -> NADH + CO2 + Isovaleryl-CoA in the cytosol. 4-methyl-2-oxopentanoate:NAD+ oxidoreductase (CoA-mehtylpropanoylating) (EC 1.2.1.25), no gene assigned.

enterobacterial common antigen biosynthesis
- UDP-N-acetylglucosamine + Undecaprenylphosphate -> UMP + Undecaprenyl diphospho N-acetyl-glucosamine in the cytosol. UDP-N-acetyl-D-glucosamine:undecaprenyl-phosphate N-acetyl-D-glucosamine phosphotransferase (EC 2.7.8.33), no gene assigned.